A KEGG organism pathway
Organism: Corynebacterium diphtheriae NCTC11397 (Prokaryotes > Bacteria > Actinomycetota > Corynebacterium)
Genes are placed on KEGG's reference pathway by orthology. The organism may not use every step.

Genes:
  nanI (ERS451417_00260): exo-alpha-sialidase [K01186; EC 3.2.1.18]
  nanH (ERS451417_00477): sialidase-1 [K01186; EC 3.2.1.18]

This pathway is Other glycan degradation - Corynebacterium diphtheriae NCTC11397.
KEGG pathway cdip00511
Class: Metabolism > Glycan biosynthesis and metabolism
